Lactobacillus crispatus FB077-07 (Tjmoutinho/Lactobacillus): Anthocyanin biosynthesis
Organism: Lactobacillus crispatus
6 reactions and 1 gene.
The model file names no subsystems; reactions are grouped by the subsystem or pathway that their identifiers have in BiGG, VMH, KEGG or MetaCyc, so a group may be only a fragment of its pathway.

1. hydroxycinnamoyl-CoA:anthocyanidin 3,5-diglucoside 5-O-glucoside-6'''-O-hydroxycinnamoyltransferase, EC 2.3.1.153
   4-Coumaroyl-CoA + Pelargonin <=> CoA + Pelargonidin 3-O-beta-D-glucoside 5-O-(6-coumaroyl-beta-D-glucoside)  (cytosol)
   Genes: 883092_._3_._peg_._159

2. hydroxycinnamoyl-CoA:anthocyanidin 3,5-diglucoside 5-O-glucoside-6'''-O-hydroxycinnamoyltransferase, EC 2.3.1.153
   Caffeoyl-CoA + Cyanin <=> CoA + Cyanidin 3-glucoside 5-caffeoylglucoside  (cytosol)
   Genes: 883092_._3_._peg_._159

3. hydroxycinnamoyl-CoA:anthocyanidin 3,5-diglucoside 5-O-glucoside-6'''-O-hydroxycinnamoyltransferase, EC 2.3.1.153
   Caffeoyl-CoA + Delphin <=> CoA + Delphinidin 3-glucoside 5-caffoyl-glucoside  (cytosol)
   Genes: 883092_._3_._peg_._159

4. hydroxycinnamoyl-CoA:anthocyanidin 3,5-diglucoside 5-O-glucoside-6'''-O-hydroxycinnamoyltransferase, EC 2.3.1.153
   4-Coumaroyl-CoA + Delphin <=> CoA + Delphinidin 3-O-beta-D-glucoside 5-O-(6-coumaroyl-beta-D-glucoside)  (cytosol)
   Genes: 883092_._3_._peg_._159

5. hydroxycinnamoyl-CoA:anthocyanidin 3,5-diglucoside 5-O-glucoside-6'''-O-hydroxycinnamoyltransferase, EC 2.3.1.153
   Caffeoyl-CoA + Pelargonin <=> CoA + Pelargonidin 3-glucoside 5-caffeoylglucoside  (cytosol)
   Genes: 883092_._3_._peg_._159

6. hydroxycinnamoyl-CoA:anthocyanidin 3,5-diglucoside 5-O-glucoside-6'''-O-hydroxycinnamoyltransferase, EC 2.3.1.153
   4-Coumaroyl-CoA + Cyanin <=> CoA + Cyanidin 3-O-beta-D-glucoside 5-O-(6-coumaroyl-beta-D-glucoside)  (cytosol)
   Genes: 883092_._3_._peg_._159